modelKMX_galactosidase (edkerk/pcSecYeastSpecies): Transport (part 50 of 103)
Organism: an organism or community that the file does not name
21473 reactions and 269 genes.
The model file names no subsystems; reactions are grouped by the subsystem or pathway that their identifiers have in BiGG, VMH, KEGG or MetaCyc, so a group may be only a fragment of its pathway.

reaction | equation | compartment | EC | gene rule | PMID
r_1466_8_rvs_complex_formation | KLMA_20592_folding [cell envelope] → r 1466 8 rvs complex [cytoplasm] | several | - | - | -
r_1467_15_fwd_complex_formation | KLMA_20592_folding [cell envelope] → r 1467 15 fwd complex [cytoplasm] | several | - | - | -
r_1467_15_rvs_complex_formation | KLMA_20592_folding [cell envelope] → r 1467 15 rvs complex [cytoplasm] | several | - | - | -
r_1495_8_fwd_complex_formation | KLMA_20592_folding [cell envelope] → r 1495 8 fwd complex [cytoplasm] | several | - | - | -
r_1495_8_rvs_complex_formation | KLMA_20592_folding [cell envelope] → r 1495 8 rvs complex [cytoplasm] | several | - | - | -
KLMA_20600 Signal peptidase | H2O [cytoplasm] + KLMA 20600 translocate 3 [cytoplasm] → KLMA_20600 [endoplasmic reticulum] + KLMA_20600_sp [endoplasmic reticulum] | several | - | - | -
KLMA_20600_ERNG_NG_OSTC_complex ER N-glycosylation | 2 Glucose(3)Mannose(9)GlucoseNAc(2)-PP-dolichol [endoplasmic reticulum] + KLMA_20600 [endoplasmic reticulum] → 2 dolichyl phosphate[endoplasmic reticulum] + KLMA_20600_G3M9 [endoplasmic reticulum] | several | - | - | -
KLMA_20600_export sp to cytosol | KLMA_20600_sp [endoplasmic reticulum] → KLMA 20600 sp [cytoplasm] | several | - | - | -
KLMA 20600 M9 ERADM sec Sbh1p Sss1p Ssh1p Cdc48p Ubx2p Ufd1p Npl4p complex | 8 Ubiquitin for Transfer [cytoplasm] + KLMA_20600_M9_misf_G5 [endoplasmic reticulum] → 8 Ubiquitin [cytoplasm] + KLMA 20600 M9 misf G6 [cytoplasm] | several | - | - | -
KLMA 20600 M9 ERAD sec Dsk2p Rad23p Png1p Uba1p complex | KLMA 20600 M9 misf G6 [cytoplasm] → 4 N-acetyl-alpha-D-glucosamine 1-phosphate [cytoplasm] + 14 D-mannose [endoplasmic reticulum] + KLMA 20600 misfolding [cytoplasm] | several | - | - | -
KLMA 20600 M8 GNG G4 mature GLER COPI formation Arf1p Gea1p Gea2p Rer1p Erd2p Cop1p Sec26p Sec27p Sec21p Ret2p Sec28p Ret3p | 2 H2O [cytoplasm] + 2 GTP [cytoplasm] + KLMA 20600 M8 GNG G4 mature[Golgi] [Golgi] → 2 H+ [cytoplasm] + 2 phosphate [cytoplasm] + 2 GDP [cytoplasm] + KLMA 20600 M8 GNG G4 mature COPI G1 [cytoplasm] | several | - | - | -
KLMA 20600 M8 GNG G4 mature GLER COPI uncoating and fission Rer1p Ret2p Cop1p Sec27p Sec21p Bet1p | KLMA 20600 M8 GNG G4 mature COPI G1 [cytoplasm] → KLMA_20600_mature [endoplasmic reticulum] | several | - | - | -
Importing KLMA_20608 into mm | KLMA 20608 peptide [cytoplasm] → KLMA_20608_peptide [mitochondrial membrane] | several | - | - | -
export KLMA_20608 subunit from mm | KLMA_20608_subunit [mitochondrial membrane] → KLMA 20608 subunit [cytoplasm] | several | - | - | -
KLMA_20612 Signal peptidase | H2O [cytoplasm] + KLMA 20612 translocate 3 [cytoplasm] → KLMA_20612 [endoplasmic reticulum] + KLMA_20612_sp [endoplasmic reticulum] | several | - | - | -
KLMA_20612_OG_EROG_Pmt2p_Pmt5p_Pmt1p_Pmt6p_Pmt4p_Pmt3p_complex ER O-glycosylation | dolichyl D-mannosyl phosphate [endoplasmic reticulum] + KLMA_20612 [endoplasmic reticulum] → dolichyl phosphate[endoplasmic reticulum] + KLMA_20612_OG_M1 [endoplasmic reticulum] | several | - | - | -
KLMA_20612_OG_M1_ERNG_NG_OSTC_complex ER N-glycosylation | 2 Glucose(3)Mannose(9)GlucoseNAc(2)-PP-dolichol [endoplasmic reticulum] + KLMA_20612_OG_M1 [endoplasmic reticulum] → 2 dolichyl phosphate[endoplasmic reticulum] + KLMA_20612_OG_M1_G3M9 [endoplasmic reticulum] | several | - | - | -
KLMA_20612_export sp to cytosol | KLMA_20612_sp [endoplasmic reticulum] → KLMA 20612 sp [cytoplasm] | several | - | - | -
KLMA_20612_OG_M1_M9_Survaliancecplx formation of misfoled protein_Yos9p_Hrd1p_Hrd3p | 8 Ubiquitin for Transfer [cytoplasm] + KLMA_20612_OG_M1_M9_misf_G5 [endoplasmic reticulum] → 8 Ubiquitin [cytoplasm] + KLMA 20612 OG M1 M9 misf G6 [cytoplasm] | several | - | - | -
KLMA 20612 OG M1 M9 ERAD sec Dsk2p Rad23p Png1p Uba1p complex | KLMA 20612 OG M1 M9 misf G6 [cytoplasm] → 4 N-acetyl-alpha-D-glucosamine 1-phosphate [cytoplasm] + 15 D-mannose [endoplasmic reticulum] + KLMA 20612 misfolding [cytoplasm] | several | - | - | -
KLMA 20612 OG M1 M8 GNG G4 GOG G2 mature CPYI Gga1p Gga2p Arf1p Apl4p Apl2p Apm1p Aps1p Chc1p Clc1p Pep12p Vps45p Vps5p Swa2p | 4 H2O [cytoplasm] + 4 GTP [cytoplasm] + KLMA 20612 OG M1 M8 GNG G4 GOG G2 mature[Golgi] [Golgi] → 4 H+ [cytoplasm] + 4 phosphate [cytoplasm] + 4 GDP [cytoplasm] + KLMA 20612 OG M1 M8 GNG G4 GOG G2 mature CPY G1 [vacuole] | several | - | - | -
KLMA 20612 OG M1 M8 GNG G4 GOG G2 mature CPYII Vps4p Vps27p Apl6p Aps3p Apm3p Apl5p Vam3p | ATP [cytoplasm] + H2O [cytoplasm] + KLMA 20612 OG M1 M8 GNG G4 GOG G2 mature CPY G1 [vacuole] → H+ [cytoplasm] + ADP [cytoplasm] + phosphate [cytoplasm] + KLMA 20612 folding [vacuole] | several | - | - | -
r_0120_2_fwd_complex_formation | KLMA 20612 folding [vacuole] → r 0120 2 fwd complex [cytoplasm] | several | - | - | -
r_0120_2_rvs_complex_formation | KLMA 20612 folding [vacuole] → r 0120 2 rvs complex [cytoplasm] | several | - | - | -
KLMA_20626 Signal peptidase | H2O [cytoplasm] + KLMA 20626 translocate 3 [cytoplasm] → KLMA_20626 [endoplasmic reticulum] + KLMA_20626_sp [endoplasmic reticulum] | several | - | - | -
KLMA_20626_OG_EROG_Pmt2p_Pmt5p_Pmt1p_Pmt6p_Pmt4p_Pmt3p_complex ER O-glycosylation | dolichyl D-mannosyl phosphate [endoplasmic reticulum] + KLMA_20626 [endoplasmic reticulum] → dolichyl phosphate[endoplasmic reticulum] + KLMA_20626_OG_M1 [endoplasmic reticulum] | several | - | - | -
KLMA_20626_export sp to cytosol | KLMA_20626_sp [endoplasmic reticulum] → KLMA 20626 sp [cytoplasm] | several | - | - | -
KLMA_20626_OG_M1_Survaliancecplx formation of misfoled protein_Yos9p_Hrd1p_Hrd3p | 8 Ubiquitin for Transfer [cytoplasm] + KLMA_20626_OG_M1_misf_G5 [endoplasmic reticulum] → 8 Ubiquitin [cytoplasm] + KLMA 20626 OG M1 misf G6 [cytoplasm] | several | - | - | -
KLMA 20626 OG M1 ERAD sec Dsk2p Rad23p Png1p Uba1p complex | KLMA 20626 OG M1 misf G6 [cytoplasm] → D-mannose [endoplasmic reticulum] + KLMA 20626 misfolding [cytoplasm] | several | - | - | -
KLMA 20626 OG M1 GOG G2 mature transportFromGolgiToOthercompartment | KLMA 20626 OG M1 GOG G2 mature[Golgi] [Golgi] → KLMA 20626 folding [mitochondrion] | several | - | - | -
r_1223_6_complex_formation | KLMA 20626 folding [mitochondrion] → r 1223 6 complex [cytoplasm] | several | - | - | -
r_1225_6_complex_formation | KLMA 20626 folding [mitochondrion] → r 1225 6 complex [cytoplasm] | several | - | - | -
r_1227_6_complex_formation | KLMA 20626 folding [mitochondrion] → r 1227 6 complex [cytoplasm] | several | - | - | -
r_1229_6_complex_formation | KLMA 20626 folding [mitochondrion] → r 1229 6 complex [cytoplasm] | several | - | - | -
r_1231_6_complex_formation | KLMA 20626 folding [mitochondrion] → r 1231 6 complex [cytoplasm] | several | - | - | -
r_1280_6_complex_formation | KLMA 20626 folding [mitochondrion] → r 1280 6 complex [cytoplasm] | several | - | - | -
r_1287_6_complex_formation | KLMA 20626 folding [mitochondrion] → r 1287 6 complex [cytoplasm] | several | - | - | -
r_1290_6_complex_formation | KLMA 20626 folding [mitochondrion] → r 1290 6 complex [cytoplasm] | several | - | - | -
r_1300_5_complex_formation | KLMA 20626 folding [mitochondrion] → r 1300 5 complex [cytoplasm] | several | - | - | -
r_1302_6_complex_formation | KLMA 20626 folding [mitochondrion] → r 1302 6 complex [cytoplasm] | several | - | - | -
KLMA_20638_Post_translation_PSTA_sec_BIP_NEFS_complex | 14 ATP [cytoplasm] + 14 H2O [cytoplasm] + KLMA 20638 translocate 3 [cytoplasm] → 14 H+ [cytoplasm] + 14 ADP [cytoplasm] + 14 phosphate [cytoplasm] + KLMA_20638 [endoplasmic reticulum] | several | - | - | -
KLMA_20638_Survaliancecplx formation of misfoled protein_Yos9p_Hrd1p_Hrd3p | 8 Ubiquitin for Transfer [cytoplasm] + KLMA_20638_misf_G5 [endoplasmic reticulum] → 8 Ubiquitin [cytoplasm] + KLMA 20638 misf G6 [cytoplasm] | several | - | - | -
KLMA 20638 mature LDSV Arf1p Sec3p Sec5p Sec6p Sec8p Sec10p Sec15p Exo70p Exo84p Sec4p Chc1p Clc1p | H2O [cytoplasm] + GTP [cytoplasm] + KLMA 20638 mature[Golgi] [Golgi] → H+ [cytoplasm] + phosphate [cytoplasm] + GDP [cytoplasm] + KLMA_20638_folding [cell envelope] | several | - | - | -
r_1321_18_fwd_complex_formation | KLMA_20638_folding [cell envelope] → r 1321 18 fwd complex [cytoplasm] | several | - | - | -
r_1321_18_rvs_complex_formation | KLMA_20638_folding [cell envelope] → r 1321 18 rvs complex [cytoplasm] | several | - | - | -
r_1323_18_fwd_complex_formation | KLMA_20638_folding [cell envelope] → r 1323 18 fwd complex [cytoplasm] | several | - | - | -
r_1323_18_rvs_complex_formation | KLMA_20638_folding [cell envelope] → r 1323 18 rvs complex [cytoplasm] | several | - | - | -
r_1324_18_fwd_complex_formation | KLMA_20638_folding [cell envelope] → r 1324 18 fwd complex [cytoplasm] | several | - | - | -
r_1324_18_rvs_complex_formation | KLMA_20638_folding [cell envelope] → r 1324 18 rvs complex [cytoplasm] | several | - | - | -
r_1326_11_fwd_complex_formation | KLMA_20638_folding [cell envelope] → r 1326 11 fwd complex [cytoplasm] | several | - | - | -
r_1326_11_rvs_complex_formation | KLMA_20638_folding [cell envelope] → r 1326 11 rvs complex [cytoplasm] | several | - | - | -
r_1331_18_fwd_complex_formation | KLMA_20638_folding [cell envelope] → r 1331 18 fwd complex [cytoplasm] | several | - | - | -
r_1331_18_rvs_complex_formation | KLMA_20638_folding [cell envelope] → r 1331 18 rvs complex [cytoplasm] | several | - | - | -
r_1334_18_fwd_complex_formation | KLMA_20638_folding [cell envelope] → r 1334 18 fwd complex [cytoplasm] | several | - | - | -
r_1334_18_rvs_complex_formation | KLMA_20638_folding [cell envelope] → r 1334 18 rvs complex [cytoplasm] | several | - | - | -
r_1335_18_fwd_complex_formation | KLMA_20638_folding [cell envelope] → r 1335 18 fwd complex [cytoplasm] | several | - | - | -
r_1335_18_rvs_complex_formation | KLMA_20638_folding [cell envelope] → r 1335 18 rvs complex [cytoplasm] | several | - | - | -
r_1336_18_fwd_complex_formation | KLMA_20638_folding [cell envelope] → r 1336 18 fwd complex [cytoplasm] | several | - | - | -
r_1336_18_rvs_complex_formation | KLMA_20638_folding [cell envelope] → r 1336 18 rvs complex [cytoplasm] | several | - | - | -
r_1337_18_fwd_complex_formation | KLMA_20638_folding [cell envelope] → r 1337 18 fwd complex [cytoplasm] | several | - | - | -
r_1337_18_rvs_complex_formation | KLMA_20638_folding [cell envelope] → r 1337 18 rvs complex [cytoplasm] | several | - | - | -
r_1338_18_fwd_complex_formation | KLMA_20638_folding [cell envelope] → r 1338 18 fwd complex [cytoplasm] | several | - | - | -
r_1338_18_rvs_complex_formation | KLMA_20638_folding [cell envelope] → r 1338 18 rvs complex [cytoplasm] | several | - | - | -
r_1339_18_fwd_complex_formation | KLMA_20638_folding [cell envelope] → r 1339 18 fwd complex [cytoplasm] | several | - | - | -
r_1339_18_rvs_complex_formation | KLMA_20638_folding [cell envelope] → r 1339 18 rvs complex [cytoplasm] | several | - | - | -
r_1343_18_fwd_complex_formation | KLMA_20638_folding [cell envelope] → r 1343 18 fwd complex [cytoplasm] | several | - | - | -
r_1343_18_rvs_complex_formation | KLMA_20638_folding [cell envelope] → r 1343 18 rvs complex [cytoplasm] | several | - | - | -
r_1344_18_fwd_complex_formation | KLMA_20638_folding [cell envelope] → r 1344 18 fwd complex [cytoplasm] | several | - | - | -
r_1344_18_rvs_complex_formation | KLMA_20638_folding [cell envelope] → r 1344 18 rvs complex [cytoplasm] | several | - | - | -
r_1350_18_fwd_complex_formation | KLMA_20638_folding [cell envelope] → r 1350 18 fwd complex [cytoplasm] | several | - | - | -
r_1350_18_rvs_complex_formation | KLMA_20638_folding [cell envelope] → r 1350 18 rvs complex [cytoplasm] | several | - | - | -
r_1355_18_fwd_complex_formation | KLMA_20638_folding [cell envelope] → r 1355 18 fwd complex [cytoplasm] | several | - | - | -
r_1355_18_rvs_complex_formation | KLMA_20638_folding [cell envelope] → r 1355 18 rvs complex [cytoplasm] | several | - | - | -
r_1380_16_fwd_complex_formation | KLMA_20638_folding [cell envelope] → r 1380 16 fwd complex [cytoplasm] | several | - | - | -
r_1380_16_rvs_complex_formation | KLMA_20638_folding [cell envelope] → r 1380 16 rvs complex [cytoplasm] | several | - | - | -
r_1381_16_fwd_complex_formation | KLMA_20638_folding [cell envelope] → r 1381 16 fwd complex [cytoplasm] | several | - | - | -
r_1381_16_rvs_complex_formation | KLMA_20638_folding [cell envelope] → r 1381 16 rvs complex [cytoplasm] | several | - | - | -
r_1382_19_fwd_complex_formation | KLMA_20638_folding [cell envelope] → r 1382 19 fwd complex [cytoplasm] | several | - | - | -
r_1382_19_rvs_complex_formation | KLMA_20638_folding [cell envelope] → r 1382 19 rvs complex [cytoplasm] | several | - | - | -
r_1390_18_fwd_complex_formation | KLMA_20638_folding [cell envelope] → r 1390 18 fwd complex [cytoplasm] | several | - | - | -
r_1390_18_rvs_complex_formation | KLMA_20638_folding [cell envelope] → r 1390 18 rvs complex [cytoplasm] | several | - | - | -
r_1392_12_fwd_complex_formation | KLMA_20638_folding [cell envelope] → r 1392 12 fwd complex [cytoplasm] | several | - | - | -
r_1392_12_rvs_complex_formation | KLMA_20638_folding [cell envelope] → r 1392 12 rvs complex [cytoplasm] | several | - | - | -
r_1395_11_fwd_complex_formation | KLMA_20638_folding [cell envelope] → r 1395 11 fwd complex [cytoplasm] | several | - | - | -
r_1395_11_rvs_complex_formation | KLMA_20638_folding [cell envelope] → r 1395 11 rvs complex [cytoplasm] | several | - | - | -
r_1398_18_fwd_complex_formation | KLMA_20638_folding [cell envelope] → r 1398 18 fwd complex [cytoplasm] | several | - | - | -
r_1398_18_rvs_complex_formation | KLMA_20638_folding [cell envelope] → r 1398 18 rvs complex [cytoplasm] | several | - | - | -
r_1562_18_fwd_complex_formation | KLMA_20638_folding [cell envelope] → r 1562 18 fwd complex [cytoplasm] | several | - | - | -
r_1562_18_rvs_complex_formation | KLMA_20638_folding [cell envelope] → r 1562 18 rvs complex [cytoplasm] | several | - | - | -
r_1568_18_fwd_complex_formation | KLMA_20638_folding [cell envelope] → r 1568 18 fwd complex [cytoplasm] | several | - | - | -
r_1568_18_rvs_complex_formation | KLMA_20638_folding [cell envelope] → r 1568 18 rvs complex [cytoplasm] | several | - | - | -
r_1569_18_fwd_complex_formation | KLMA_20638_folding [cell envelope] → r 1569 18 fwd complex [cytoplasm] | several | - | - | -
r_1569_18_rvs_complex_formation | KLMA_20638_folding [cell envelope] → r 1569 18 rvs complex [cytoplasm] | several | - | - | -
KLMA_20644 Signal peptidase | H2O [cytoplasm] + KLMA 20644 translocate 3 [cytoplasm] → KLMA_20644 [endoplasmic reticulum] + KLMA_20644_sp [endoplasmic reticulum] | several | - | - | -
KLMA_20644_ERNG_NG_OSTC_complex ER N-glycosylation | 8 Glucose(3)Mannose(9)GlucoseNAc(2)-PP-dolichol [endoplasmic reticulum] + KLMA_20644 [endoplasmic reticulum] → 8 dolichyl phosphate[endoplasmic reticulum] + KLMA_20644_G3M9 [endoplasmic reticulum] | several | - | - | -
KLMA_20644_export sp to cytosol | KLMA_20644_sp [endoplasmic reticulum] → KLMA 20644 sp [cytoplasm] | several | - | - | -
KLMA_20644_M9_Survaliancecplx formation of misfoled protein_Yos9p_Hrd1p_Hrd3p | 8 Ubiquitin for Transfer [cytoplasm] + KLMA_20644_M9_misf_G5 [endoplasmic reticulum] → 8 Ubiquitin [cytoplasm] + KLMA 20644 M9 misf G6 [cytoplasm] | several | - | - | -
KLMA 20644 M9 ERAD sec Dsk2p Rad23p Png1p Uba1p complex | KLMA 20644 M9 misf G6 [cytoplasm] → 16 N-acetyl-alpha-D-glucosamine 1-phosphate [cytoplasm] + 56 D-mannose [endoplasmic reticulum] + KLMA 20644 misfolding [cytoplasm] | several | - | - | -
KLMA 20644 M8 GNG G4 mature LDSV Arf1p Sec3p Sec5p Sec6p Sec8p Sec10p Sec15p Exo70p Exo84p Sec4p Chc1p Clc1p | H2O [cytoplasm] + GTP [cytoplasm] + KLMA 20644 M8 GNG G4 mature[Golgi] [Golgi] → H+ [cytoplasm] + phosphate [cytoplasm] + GDP [cytoplasm] + KLMA_20644_folding [cell envelope] | several | - | - | -
r_1222_1_complex_formation | KLMA_20644_folding [cell envelope] → r 1222 1 complex [cytoplasm] | several | - | - | -
r_1232_1_complex_formation | KLMA_20644_folding [cell envelope] → r 1232 1 complex [cytoplasm] | several | - | - | -
r_1234_1_complex_formation | KLMA_20644_folding [cell envelope] → r 1234 1 complex [cytoplasm] | several | - | - | -
r_1236_1_complex_formation | KLMA_20644_folding [cell envelope] → r 1236 1 complex [cytoplasm] | several | - | - | -
r_1240_1_complex_formation | KLMA_20644_folding [cell envelope] → r 1240 1 complex [cytoplasm] | several | - | - | -
r_1248_3_complex_formation | KLMA_20644_folding [cell envelope] → r 1248 3 complex [cytoplasm] | several | - | - | -
r_1260_3_complex_formation | KLMA_20644_folding [cell envelope] → r 1260 3 complex [cytoplasm] | several | - | - | -
r_1276_1_complex_formation | KLMA_20644_folding [cell envelope] → r 1276 1 complex [cytoplasm] | several | - | - | -
r_1277_1_complex_formation | KLMA_20644_folding [cell envelope] → r 1277 1 complex [cytoplasm] | several | - | - | -
r_1278_1_complex_formation | KLMA_20644_folding [cell envelope] → r 1278 1 complex [cytoplasm] | several | - | - | -
r_1288_1_complex_formation | KLMA_20644_folding [cell envelope] → r 1288 1 complex [cytoplasm] | several | - | - | -
r_1307_1_complex_formation | KLMA_20644_folding [cell envelope] → r 1307 1 complex [cytoplasm] | several | - | - | -
r_1308_1_complex_formation | KLMA_20644_folding [cell envelope] → r 1308 1 complex [cytoplasm] | several | - | - | -
KLMA_20657 Signal peptidase | H2O [cytoplasm] + KLMA 20657 translocate 3 [cytoplasm] → KLMA_20657 [endoplasmic reticulum] + KLMA_20657_sp [endoplasmic reticulum] | several | - | - | -
KLMA_20657_OG_EROG_Pmt2p_Pmt5p_Pmt1p_Pmt6p_Pmt4p_Pmt3p_complex ER O-glycosylation | dolichyl D-mannosyl phosphate [endoplasmic reticulum] + KLMA_20657 [endoplasmic reticulum] → dolichyl phosphate[endoplasmic reticulum] + KLMA_20657_OG_M1 [endoplasmic reticulum] | several | - | - | -
KLMA_20657_OG_M1_ERNG_NG_OSTC_complex ER N-glycosylation | Glucose(3)Mannose(9)GlucoseNAc(2)-PP-dolichol [endoplasmic reticulum] + KLMA_20657_OG_M1 [endoplasmic reticulum] → dolichyl phosphate[endoplasmic reticulum] + KLMA_20657_OG_M1_G3M9 [endoplasmic reticulum] | several | - | - | -
KLMA_20657_export sp to cytosol | KLMA_20657_sp [endoplasmic reticulum] → KLMA 20657 sp [cytoplasm] | several | - | - | -
KLMA 20657 OG M1 M9 ERADM sec Sbh1p Sss1p Ssh1p Cdc48p Ubx2p Ufd1p Npl4p complex | 8 Ubiquitin for Transfer [cytoplasm] + KLMA_20657_OG_M1_M9_misf_G5 [endoplasmic reticulum] → 8 Ubiquitin [cytoplasm] + KLMA 20657 OG M1 M9 misf G6 [cytoplasm] | several | - | - | -
KLMA 20657 OG M1 M9 ERAD sec Dsk2p Rad23p Png1p Uba1p complex | KLMA 20657 OG M1 M9 misf G6 [cytoplasm] → 2 N-acetyl-alpha-D-glucosamine 1-phosphate [cytoplasm] + 8 D-mannose [endoplasmic reticulum] + KLMA 20657 misfolding [cytoplasm] | several | - | - | -
KLMA 20657 OG M1 M8 GNG G4 GOG G2 mature GLER COPI formation Arf1p Gea1p Gea2p Rer1p Erd2p Cop1p Sec26p Sec27p Sec21p Ret2p Sec28p Ret3p | 2 H2O [cytoplasm] + 2 GTP [cytoplasm] + KLMA 20657 OG M1 M8 GNG G4 GOG G2 mature[Golgi] [Golgi] → 2 H+ [cytoplasm] + 2 phosphate [cytoplasm] + 2 GDP [cytoplasm] + KLMA 20657 OG M1 M8 GNG G4 GOG G2 mature COPI G1 [cytoplasm] | several | - | - | -
KLMA 20657 OG M1 M8 GNG G4 GOG G2 mature GLER COPI uncoating and fission Rer1p Ret2p Cop1p Sec27p Sec21p Bet1p | KLMA 20657 OG M1 M8 GNG G4 GOG G2 mature COPI G1 [cytoplasm] → KLMA_20657_mature [endoplasmic reticulum] | several | - | - | -
KLMA_20657_OG_M1_M8_GNG_G4_GOG_G2_mature_GLER3_final demand | KLMA_20657_mature [endoplasmic reticulum] → KLMA_20657_folding [endoplasmic reticulum membrane] | several | - | - | -
r_0908_1_fwd_complex_formation | KLMA_20657_folding [endoplasmic reticulum membrane] → r 0908 1 fwd complex [cytoplasm] | several | - | - | -
r_0908_1_rvs_complex_formation | KLMA_20657_folding [endoplasmic reticulum membrane] → r 0908 1 rvs complex [cytoplasm] | several | - | - | -
Importing KLMA_20673 into n | KLMA 20673 peptide [cytoplasm] → KLMA 20673 peptide [nucleus] | several | - | - | -
export KLMA_20673 subunit from n | KLMA 20673 subunit [nucleus] → KLMA 20673 subunit [cytoplasm] | several | - | - | -
Importing KLMA_20681 into vm | KLMA 20681 peptide [cytoplasm] → KLMA_20681_peptide [vacuolar membrane] | several | - | - | -
export KLMA_20681 subunit from vm | KLMA_20681_subunit [vacuolar membrane] → KLMA 20681 subunit [cytoplasm] | several | - | - | -
KLMA_20687 Signal peptidase | H2O [cytoplasm] + KLMA 20687 translocate 3 [cytoplasm] → KLMA_20687 [endoplasmic reticulum] + KLMA_20687_sp [endoplasmic reticulum] | several | - | - | -
KLMA_20687_OG_EROG_Pmt2p_Pmt5p_Pmt1p_Pmt6p_Pmt4p_Pmt3p_complex ER O-glycosylation | dolichyl D-mannosyl phosphate [endoplasmic reticulum] + KLMA_20687 [endoplasmic reticulum] → dolichyl phosphate[endoplasmic reticulum] + KLMA_20687_OG_M1 [endoplasmic reticulum] | several | - | - | -
KLMA_20687_OG_M1_ERNG_NG_OSTC_complex ER N-glycosylation | 2 Glucose(3)Mannose(9)GlucoseNAc(2)-PP-dolichol [endoplasmic reticulum] + KLMA_20687_OG_M1 [endoplasmic reticulum] → 2 dolichyl phosphate[endoplasmic reticulum] + KLMA_20687_OG_M1_G3M9 [endoplasmic reticulum] | several | - | - | -
KLMA_20687_export sp to cytosol | KLMA_20687_sp [endoplasmic reticulum] → KLMA 20687 sp [cytoplasm] | several | - | - | -
KLMA 20687 OG M1 M9 ERADM sec Sbh1p Sss1p Ssh1p Cdc48p Ubx2p Ufd1p Npl4p complex | 8 Ubiquitin for Transfer [cytoplasm] + KLMA_20687_OG_M1_M9_misf_G5 [endoplasmic reticulum] → 8 Ubiquitin [cytoplasm] + KLMA 20687 OG M1 M9 misf G6 [cytoplasm] | several | - | - | -
KLMA 20687 OG M1 M9 ERAD sec Dsk2p Rad23p Png1p Uba1p complex | KLMA 20687 OG M1 M9 misf G6 [cytoplasm] → 4 N-acetyl-alpha-D-glucosamine 1-phosphate [cytoplasm] + 15 D-mannose [endoplasmic reticulum] + KLMA 20687 misfolding [cytoplasm] | several | - | - | -
KLMA 20687 OG M1 M8 GNG G4 GOG G2 mature GLER COPI formation Arf1p Gea1p Gea2p Rer1p Erd2p Cop1p Sec26p Sec27p Sec21p Ret2p Sec28p Ret3p | 2 H2O [cytoplasm] + 2 GTP [cytoplasm] + KLMA 20687 OG M1 M8 GNG G4 GOG G2 mature[Golgi] [Golgi] → 2 H+ [cytoplasm] + 2 phosphate [cytoplasm] + 2 GDP [cytoplasm] + KLMA 20687 OG M1 M8 GNG G4 GOG G2 mature COPI G1 [cytoplasm] | several | - | - | -
KLMA 20687 OG M1 M8 GNG G4 GOG G2 mature GLER COPI uncoating and fission Rer1p Ret2p Cop1p Sec27p Sec21p Bet1p | KLMA 20687 OG M1 M8 GNG G4 GOG G2 mature COPI G1 [cytoplasm] → KLMA_20687_mature [endoplasmic reticulum] | several | - | - | -
KLMA_20687_OG_M1_M8_GNG_G4_GOG_G2_mature_GLER3_final demand | KLMA_20687_mature [endoplasmic reticulum] → KLMA_20687_folding [endoplasmic reticulum membrane] | several | - | - | -
r_0921_1_complex_formation | KLMA_20687_folding [endoplasmic reticulum membrane] → r 0921 1 complex [cytoplasm] | several | - | - | -
KLMA_20690_Post_translation_PSTB_sec_Get1_Get2_complex | KLMA 20690 translocate 2 [cytoplasm] → KLMA_20690 [endoplasmic reticulum] | several | - | - | -
KLMA_20690_GPI_G6_OG_M1_M9_Survaliancecplx formation of misfoled protein_Yos9p_Hrd1p_Hrd3p | 8 Ubiquitin for Transfer [cytoplasm] + KLMA_20690_GPI_G6_OG_M1_M9_misf_G5 [endoplasmic reticulum] → 8 Ubiquitin [cytoplasm] + KLMA 20690 GPI G6 OG M1 M9 misf G6 [cytoplasm] | several | - | - | -
KLMA 20690 GPI G6 OG M1 M9 ERAD sec Dsk2p Rad23p Png1p Uba1p complex | KLMA 20690 GPI G6 OG M1 M9 misf G6 [cytoplasm] → 14 N-acetyl-alpha-D-glucosamine 1-phosphate [cytoplasm] + 51 D-mannose [endoplasmic reticulum] + KLMA 20690 misfolding [cytoplasm] | several | - | - | -
KLMA 20690 GPI G6 OG M1 M8 GNG G4 GOG G2 mature LDSV Arf1p Sec3p Sec5p Sec6p Sec8p Sec10p Sec15p Exo70p Exo84p Sec4p Chc1p Clc1p | H2O [cytoplasm] + GTP [cytoplasm] + KLMA 20690 GPI G6 OG M1 M8 GNG G4 GOG G2 mature[Golgi] [Golgi] → H+ [cytoplasm] + phosphate [cytoplasm] + GDP [cytoplasm] + KLMA_20690_folding [cell envelope] | several | - | - | -
r_1353_3_complex_formation | KLMA_20690_folding [cell envelope] → r 1353 3 complex [cytoplasm] | several | - | - | -
KLMA_20691 Signal peptidase | H2O [cytoplasm] + KLMA 20691 translocate 3 [cytoplasm] → KLMA_20691 [endoplasmic reticulum] + KLMA_20691_sp [endoplasmic reticulum] | several | - | - | -
KLMA_20691_ERNG_NG_OSTC_complex ER N-glycosylation | 2 Glucose(3)Mannose(9)GlucoseNAc(2)-PP-dolichol [endoplasmic reticulum] + KLMA_20691 [endoplasmic reticulum] → 2 dolichyl phosphate[endoplasmic reticulum] + KLMA_20691_G3M9 [endoplasmic reticulum] | several | - | - | -
KLMA_20691_export sp to cytosol | KLMA_20691_sp [endoplasmic reticulum] → KLMA 20691 sp [cytoplasm] | several | - | - | -
KLMA 20691 M9 ERADM sec Sbh1p Sss1p Ssh1p Cdc48p Ubx2p Ufd1p Npl4p complex | 8 Ubiquitin for Transfer [cytoplasm] + KLMA_20691_M9_misf_G5 [endoplasmic reticulum] → 8 Ubiquitin [cytoplasm] + KLMA 20691 M9 misf G6 [cytoplasm] | several | - | - | -
KLMA 20691 M9 ERAD sec Dsk2p Rad23p Png1p Uba1p complex | KLMA 20691 M9 misf G6 [cytoplasm] → 4 N-acetyl-alpha-D-glucosamine 1-phosphate [cytoplasm] + 14 D-mannose [endoplasmic reticulum] + KLMA 20691 misfolding [cytoplasm] | several | - | - | -
KLMA 20691 M8 GNG G4 mature GLER COPI formation Arf1p Gea1p Gea2p Rer1p Erd2p Cop1p Sec26p Sec27p Sec21p Ret2p Sec28p Ret3p | 2 H2O [cytoplasm] + 2 GTP [cytoplasm] + KLMA 20691 M8 GNG G4 mature[Golgi] [Golgi] → 2 H+ [cytoplasm] + 2 phosphate [cytoplasm] + 2 GDP [cytoplasm] + KLMA 20691 M8 GNG G4 mature COPI G1 [cytoplasm] | several | - | - | -
KLMA 20691 M8 GNG G4 mature GLER COPI uncoating and fission Rer1p Ret2p Cop1p Sec27p Sec21p Bet1p | KLMA 20691 M8 GNG G4 mature COPI G1 [cytoplasm] → KLMA_20691_mature [endoplasmic reticulum] | several | - | - | -
KLMA_20722_Post_translation_PSTA_sec_BIP_NEFS_complex | 11 ATP [cytoplasm] + 11 H2O [cytoplasm] + KLMA 20722 translocate 3 [cytoplasm] → 11 H+ [cytoplasm] + 11 ADP [cytoplasm] + 11 phosphate [cytoplasm] + KLMA_20722 [endoplasmic reticulum] | several | - | - | -
KLMA_20722_ERADM_sec_Sbh1p_Sss1p_Ssh1p_Cdc48p_Ubx2p_Ufd1p_Npl4p_complex | 8 Ubiquitin for Transfer [cytoplasm] + KLMA_20722_misf_G5 [endoplasmic reticulum] → 8 Ubiquitin [cytoplasm] + KLMA 20722 misf G6 [cytoplasm] | several | - | - | -
KLMA 20722 mature GLER COPI formation Arf1p Gea1p Gea2p Rer1p Erd2p Cop1p Sec26p Sec27p Sec21p Ret2p Sec28p Ret3p | 2 H2O [cytoplasm] + 2 GTP [cytoplasm] + KLMA 20722 mature[Golgi] [Golgi] → 2 H+ [cytoplasm] + 2 phosphate [cytoplasm] + 2 GDP [cytoplasm] + KLMA 20722 mature COPI G1 [cytoplasm] | several | - | - | -
KLMA 20722 mature GLER COPI uncoating and fission Rer1p Ret2p Cop1p Sec27p Sec21p Bet1p | KLMA 20722 mature COPI G1 [cytoplasm] → KLMA_20722_mature [endoplasmic reticulum] | several | - | - | -
KLMA_20731 Signal peptidase | H2O [cytoplasm] + KLMA 20731 translocate 3 [cytoplasm] → KLMA_20731 [endoplasmic reticulum] + KLMA_20731_sp [endoplasmic reticulum] | several | - | - | -
KLMA_20731_OG_EROG_Pmt2p_Pmt5p_Pmt1p_Pmt6p_Pmt4p_Pmt3p_complex ER O-glycosylation | dolichyl D-mannosyl phosphate [endoplasmic reticulum] + KLMA_20731 [endoplasmic reticulum] → dolichyl phosphate[endoplasmic reticulum] + KLMA_20731_OG_M1 [endoplasmic reticulum] | several | - | - | -
KLMA_20731_export sp to cytosol | KLMA_20731_sp [endoplasmic reticulum] → KLMA 20731 sp [cytoplasm] | several | - | - | -
KLMA_20731_OG_M1_Survaliancecplx formation of misfoled protein_Yos9p_Hrd1p_Hrd3p | 8 Ubiquitin for Transfer [cytoplasm] + KLMA_20731_OG_M1_misf_G5 [endoplasmic reticulum] → 8 Ubiquitin [cytoplasm] + KLMA 20731 OG M1 misf G6 [cytoplasm] | several | - | - | -
KLMA 20731 OG M1 ERAD sec Dsk2p Rad23p Png1p Uba1p complex | KLMA 20731 OG M1 misf G6 [cytoplasm] → D-mannose [endoplasmic reticulum] + KLMA 20731 misfolding [cytoplasm] | several | - | - | -
KLMA 20731 OG M1 GOG G2 mature LDSV Arf1p Sec3p Sec5p Sec6p Sec8p Sec10p Sec15p Exo70p Exo84p Sec4p Chc1p Clc1p | H2O [cytoplasm] + GTP [cytoplasm] + KLMA 20731 OG M1 GOG G2 mature[Golgi] [Golgi] → H+ [cytoplasm] + phosphate [cytoplasm] + GDP [cytoplasm] + KLMA_20731_folding [cell envelope] | several | - | - | -
r_1223_17_complex_formation | KLMA_20731_folding [cell envelope] → r 1223 17 complex [cytoplasm] | several | - | - | -
r_1225_17_complex_formation | KLMA_20731_folding [cell envelope] → r 1225 17 complex [cytoplasm] | several | - | - | -
r_1227_16_complex_formation | KLMA_20731_folding [cell envelope] → r 1227 16 complex [cytoplasm] | several | - | - | -
r_1229_16_complex_formation | KLMA_20731_folding [cell envelope] → r 1229 16 complex [cytoplasm] | several | - | - | -
r_1231_16_complex_formation | KLMA_20731_folding [cell envelope] → r 1231 16 complex [cytoplasm] | several | - | - | -
r_1280_16_complex_formation | KLMA_20731_folding [cell envelope] → r 1280 16 complex [cytoplasm] | several | - | - | -
r_1287_16_complex_formation | KLMA_20731_folding [cell envelope] → r 1287 16 complex [cytoplasm] | several | - | - | -
r_1290_16_complex_formation | KLMA_20731_folding [cell envelope] → r 1290 16 complex [cytoplasm] | several | - | - | -
r_1300_15_complex_formation | KLMA_20731_folding [cell envelope] → r 1300 15 complex [cytoplasm] | several | - | - | -
r_1302_16_complex_formation | KLMA_20731_folding [cell envelope] → r 1302 16 complex [cytoplasm] | several | - | - | -
KLMA_20751_Post_translation_PSTA_sec_BIP_NEFS_complex | 13 ATP [cytoplasm] + 13 H2O [cytoplasm] + KLMA 20751 translocate 3 [cytoplasm] → 13 H+ [cytoplasm] + 13 ADP [cytoplasm] + 13 phosphate [cytoplasm] + KLMA_20751 [endoplasmic reticulum] | several | - | - | -
KLMA_20751_ERNG_NG_OSTC_complex ER N-glycosylation | 6 Glucose(3)Mannose(9)GlucoseNAc(2)-PP-dolichol [endoplasmic reticulum] + KLMA_20751 [endoplasmic reticulum] → 6 dolichyl phosphate[endoplasmic reticulum] + KLMA_20751_G3M9 [endoplasmic reticulum] | several | - | - | -
KLMA_20751_M9_Survaliancecplx formation of misfoled protein_Yos9p_Hrd1p_Hrd3p | 8 Ubiquitin for Transfer [cytoplasm] + KLMA_20751_M9_misf_G5 [endoplasmic reticulum] → 8 Ubiquitin [cytoplasm] + KLMA 20751 M9 misf G6 [cytoplasm] | several | - | - | -
KLMA 20751 M9 ERAD sec Dsk2p Rad23p Png1p Uba1p complex | KLMA 20751 M9 misf G6 [cytoplasm] → 12 N-acetyl-alpha-D-glucosamine 1-phosphate [cytoplasm] + 42 D-mannose [endoplasmic reticulum] + KLMA 20751 misfolding [cytoplasm] | several | - | - | -
KLMA 20751 M8 GNG G4 mature transportFromGolgiToOthercompartment | KLMA 20751 M8 GNG G4 mature[Golgi] [Golgi] → KLMA_20751_folding [mitochondrial membrane] | several | - | - | -
r_0373_1_complex_formation | KLMA_20751_folding [mitochondrial membrane] → r 0373 1 complex [cytoplasm] | several | - | - | -
r_0374_1_complex_formation | KLMA_20751_folding [mitochondrial membrane] → r 0374 1 complex [cytoplasm] | several | - | - | -
KLMA_20766 Signal peptidase | H2O [cytoplasm] + KLMA 20766 translocate 3 [cytoplasm] → KLMA_20766 [endoplasmic reticulum] + KLMA_20766_sp [endoplasmic reticulum] | several | - | - | -
KLMA_20766_ERNG_NG_OSTC_complex ER N-glycosylation | 3 Glucose(3)Mannose(9)GlucoseNAc(2)-PP-dolichol [endoplasmic reticulum] + KLMA_20766 [endoplasmic reticulum] → 3 dolichyl phosphate[endoplasmic reticulum] + KLMA_20766_G3M9 [endoplasmic reticulum] | several | - | - | -
KLMA_20766_export sp to cytosol | KLMA_20766_sp [endoplasmic reticulum] → KLMA 20766 sp [cytoplasm] | several | - | - | -
KLMA_20766_M9_Survaliancecplx formation of misfoled protein_Yos9p_Hrd1p_Hrd3p | 8 Ubiquitin for Transfer [cytoplasm] + KLMA_20766_M9_misf_G5 [endoplasmic reticulum] → 8 Ubiquitin [cytoplasm] + KLMA 20766 M9 misf G6 [cytoplasm] | several | - | - | -
KLMA 20766 M9 ERAD sec Dsk2p Rad23p Png1p Uba1p complex | KLMA 20766 M9 misf G6 [cytoplasm] → 6 N-acetyl-alpha-D-glucosamine 1-phosphate [cytoplasm] + 21 D-mannose [endoplasmic reticulum] + KLMA 20766 misfolding [cytoplasm] | several | - | - | -
KLMA 20766 M8 GNG G4 mature LDSV Arf1p Sec3p Sec5p Sec6p Sec8p Sec10p Sec15p Exo70p Exo84p Sec4p Chc1p Clc1p | H2O [cytoplasm] + GTP [cytoplasm] + KLMA 20766 M8 GNG G4 mature[Golgi] [Golgi] → H+ [cytoplasm] + phosphate [cytoplasm] + GDP [cytoplasm] + KLMA_20766_folding [cell envelope] | several | - | - | -
r_1352_1_fwd_complex_formation | KLMA_20766_folding [cell envelope] → r 1352 1 fwd complex [cytoplasm] | several | - | - | -
r_1352_1_rvs_complex_formation | KLMA_20766_folding [cell envelope] → r 1352 1 rvs complex [cytoplasm] | several | - | - | -
r_1563_6_fwd_complex_formation | KLMA_20766_folding [cell envelope] → r 1563 6 fwd complex [cytoplasm] | several | - | - | -
r_1563_6_rvs_complex_formation | KLMA_20766_folding [cell envelope] → r 1563 6 rvs complex [cytoplasm] | several | - | - | -
Importing KLMA_20774 into p | KLMA 20774 peptide [cytoplasm] → KLMA 20774 peptide [peroxisome] | several | - | - | -
export KLMA_20774 subunit from p | KLMA 20774 subunit [peroxisome] → KLMA 20774 subunit [cytoplasm] | several | - | - | -
KLMA_20779 Signal peptidase | H2O [cytoplasm] + KLMA 20779 translocate 3 [cytoplasm] → KLMA_20779 [endoplasmic reticulum] + KLMA_20779_sp [endoplasmic reticulum] | several | - | - | -
KLMA_20779_OG_EROG_Pmt2p_Pmt5p_Pmt1p_Pmt6p_Pmt4p_Pmt3p_complex ER O-glycosylation | 2 dolichyl D-mannosyl phosphate [endoplasmic reticulum] + KLMA_20779 [endoplasmic reticulum] → 2 dolichyl phosphate[endoplasmic reticulum] + KLMA_20779_OG_M1 [endoplasmic reticulum] | several | - | - | -
KLMA_20779_OG_M1_ERNG_NG_OSTC_complex ER N-glycosylation | 2 Glucose(3)Mannose(9)GlucoseNAc(2)-PP-dolichol [endoplasmic reticulum] + KLMA_20779_OG_M1 [endoplasmic reticulum] → 2 dolichyl phosphate[endoplasmic reticulum] + KLMA_20779_OG_M1_G3M9 [endoplasmic reticulum] | several | - | - | -
KLMA_20779_export sp to cytosol | KLMA_20779_sp [endoplasmic reticulum] → KLMA 20779 sp [cytoplasm] | several | - | - | -
KLMA_20779_OG_M1_M9_Survaliancecplx formation of misfoled protein_Yos9p_Hrd1p_Hrd3p | 8 Ubiquitin for Transfer [cytoplasm] + KLMA_20779_OG_M1_M9_misf_G5 [endoplasmic reticulum] → 8 Ubiquitin [cytoplasm] + KLMA 20779 OG M1 M9 misf G6 [cytoplasm] | several | - | - | -
KLMA 20779 OG M1 M9 ERAD sec Dsk2p Rad23p Png1p Uba1p complex | KLMA 20779 OG M1 M9 misf G6 [cytoplasm] → 4 N-acetyl-alpha-D-glucosamine 1-phosphate [cytoplasm] + 16 D-mannose [endoplasmic reticulum] + KLMA 20779 misfolding [cytoplasm] | several | - | - | -
KLMA 20779 OG M1 M8 GNG G4 GOG G2 mature transportFromGolgiToOthercompartment | KLMA 20779 OG M1 M8 GNG G4 GOG G2 mature[Golgi] [Golgi] → KLMA 20779 folding [cytoplasm] | several | - | - | -
KLMA_20795 Signal peptidase | H2O [cytoplasm] + KLMA 20795 translocate 3 [cytoplasm] → KLMA_20795 [endoplasmic reticulum] + KLMA_20795_sp [endoplasmic reticulum] | several | - | - | -
KLMA_20795_export sp to cytosol | KLMA_20795_sp [endoplasmic reticulum] → KLMA 20795 sp [cytoplasm] | several | - | - | -
KLMA_20795_Survaliancecplx formation of misfoled protein_Yos9p_Hrd1p_Hrd3p | 8 Ubiquitin for Transfer [cytoplasm] + KLMA_20795_misf_G5 [endoplasmic reticulum] → 8 Ubiquitin [cytoplasm] + KLMA 20795 misf G6 [cytoplasm] | several | - | - | -
KLMA 20795 mature LDSV Arf1p Sec3p Sec5p Sec6p Sec8p Sec10p Sec15p Exo70p Exo84p Sec4p Chc1p Clc1p | H2O [cytoplasm] + GTP [cytoplasm] + KLMA 20795 mature[Golgi] [Golgi] → H+ [cytoplasm] + phosphate [cytoplasm] + GDP [cytoplasm] + KLMA_20795_folding [cell envelope] | several | - | - | -
r_1311_2_fwd_complex_formation | KLMA_20795_folding [cell envelope] → r 1311 2 fwd complex [cytoplasm] | several | - | - | -
r_1311_2_rvs_complex_formation | KLMA_20795_folding [cell envelope] → r 1311 2 rvs complex [cytoplasm] | several | - | - | -
r_1312_2_fwd_complex_formation | KLMA_20795_folding [cell envelope] → r 1312 2 fwd complex [cytoplasm] | several | - | - | -
r_1312_2_rvs_complex_formation | KLMA_20795_folding [cell envelope] → r 1312 2 rvs complex [cytoplasm] | several | - | - | -
r_1313_2_fwd_complex_formation | KLMA_20795_folding [cell envelope] → r 1313 2 fwd complex [cytoplasm] | several | - | - | -
r_1313_2_rvs_complex_formation | KLMA_20795_folding [cell envelope] → r 1313 2 rvs complex [cytoplasm] | several | - | - | -
r_1315_2_fwd_complex_formation | KLMA_20795_folding [cell envelope] → r 1315 2 fwd complex [cytoplasm] | several | - | - | -
r_1315_2_rvs_complex_formation | KLMA_20795_folding [cell envelope] → r 1315 2 rvs complex [cytoplasm] | several | - | - | -
r_1316_2_fwd_complex_formation | KLMA_20795_folding [cell envelope] → r 1316 2 fwd complex [cytoplasm] | several | - | - | -
r_1316_2_rvs_complex_formation | KLMA_20795_folding [cell envelope] → r 1316 2 rvs complex [cytoplasm] | several | - | - | -
r_1317_2_fwd_complex_formation | KLMA_20795_folding [cell envelope] → r 1317 2 fwd complex [cytoplasm] | several | - | - | -
r_1317_2_rvs_complex_formation | KLMA_20795_folding [cell envelope] → r 1317 2 rvs complex [cytoplasm] | several | - | - | -
r_1347_2_fwd_complex_formation | KLMA_20795_folding [cell envelope] → r 1347 2 fwd complex [cytoplasm] | several | - | - | -
r_1347_2_rvs_complex_formation | KLMA_20795_folding [cell envelope] → r 1347 2 rvs complex [cytoplasm] | several | - | - | -
r_1400_2_fwd_complex_formation | KLMA_20795_folding [cell envelope] → r 1400 2 fwd complex [cytoplasm] | several | - | - | -
r_1400_2_rvs_complex_formation | KLMA_20795_folding [cell envelope] → r 1400 2 rvs complex [cytoplasm] | several | - | - | -
r_1405_6_fwd_complex_formation | KLMA_20795_folding [cell envelope] → r 1405 6 fwd complex [cytoplasm] | several | - | - | -
r_1405_6_rvs_complex_formation | KLMA_20795_folding [cell envelope] → r 1405 6 rvs complex [cytoplasm] | several | - | - | -
r_1406_4_fwd_complex_formation | KLMA_20795_folding [cell envelope] → r 1406 4 fwd complex [cytoplasm] | several | - | - | -
r_1406_4_rvs_complex_formation | KLMA_20795_folding [cell envelope] → r 1406 4 rvs complex [cytoplasm] | several | - | - | -
r_1407_6_fwd_complex_formation | KLMA_20795_folding [cell envelope] → r 1407 6 fwd complex [cytoplasm] | several | - | - | -
r_1407_6_rvs_complex_formation | KLMA_20795_folding [cell envelope] → r 1407 6 rvs complex [cytoplasm] | several | - | - | -